SRR9220588.asm1 (Gibbons-Lab/2021_microbiome_course_data): ATP-driven transport
Organism: an organism or community that the file does not name
13 reactions and 17 genes.
The model file names no subsystems; reactions are grouped by the subsystem or pathway that their identifiers have in BiGG, VMH, KEGG or MetaCyc, so a group may be only a fragment of its pathway.

- L-Arginine [extracellular space] + ATP [cytosol] + H2O [cytosol] => ADP [cytosol] + L-Arginine [cytosol] + H+ [cytosol] + Phosphate [cytosol]. L-arginine transport via ABC system (EC 3.6.3.21), encoded by k141_197_176 or k141_272_97 or k141_272_98 or k141_275_60 or (k141_275_60 and k141_275_61) or (k141_272_98 and k141_275_60 and k141_275_62).
- L-Asparagine [extracellular space] + ATP [cytosol] + H2O [cytosol] => ADP [cytosol] + L-Asparagine [cytosol] + H+ [cytosol] + Phosphate [cytosol]. L-asparagine transport via ABC system, encoded by k141_197_176 or k141_272_97 or k141_272_98 or k141_275_60.
- ATP [cytosol] + Glycine [extracellular space] + H2O [cytosol] => ADP [cytosol] + Glycine [cytosol] + H+ [cytosol] + Phosphate [cytosol]. Glycine transport via ABC system, encoded by k141_197_176 or k141_272_97 or k141_272_98 or k141_275_60.
- ATP [cytosol] + H2O [cytosol] + L-Lysine [extracellular space] => ADP [cytosol] + H+ [cytosol] + L-Lysine [cytosol] + Phosphate [cytosol]. L-lysine transport via ABC system (EC 3.6.3.21), encoded by k141_197_176 or k141_272_97 or k141_272_98 or k141_275_60.
- ATP [cytosol] + H2O [cytosol] + Sodium [extracellular space] => ADP [cytosol] + H+ [cytosol] + Sodium [cytosol] + Phosphate [cytosol]. NAabc, encoded by k141_275_46.
- ATP [cytosol] + H2O [cytosol] + Nitrate [extracellular space] => ADP [cytosol] + H+ [cytosol] + Nitrate [cytosol] + Phosphate [cytosol]. NO3abc, encoded by k141_197_176 or k141_237_21.
- ATP [cytosol] + H2O [cytosol] + L-Phenylalanine [extracellular space] => ADP [cytosol] + H+ [cytosol] + L-Phenylalanine [cytosol] + Phosphate [cytosol]. PHEabc, encoded by k141_197_176 or k141_272_97 or k141_272_98 or k141_275_60.
- ATP [cytosol] + H2O [cytosol] + Phosphonate [extracellular space] => ADP [cytosol] + H+ [cytosol] + Phosphate [cytosol] + Phosphonate [cytosol]. PPATabc, encoded by k141_47_103 or k141_47_104.
- ATP [cytosol] + H2O [cytosol] + Raffinose [extracellular space] => ADP [cytosol] + H+ [cytosol] + Phosphate [cytosol] + Raffinose [cytosol]. Raffinose transport via ABC system (import), encoded by k141_213_10 and k141_213_8 and k141_213_9.
- ATP [cytosol] + H2O [cytosol] + L-Serine [extracellular space] => ADP [cytosol] + H+ [cytosol] + Phosphate [cytosol] + L-Serine [cytosol]. L-serine transport via ABC system, encoded by k141_197_176 or k141_272_97 or k141_272_98 or k141_275_60.
- ATP [cytosol] + H2O [cytosol] + L-Threonine [extracellular space] => ADP [cytosol] + H+ [cytosol] + Phosphate [cytosol] + L-Threonine [cytosol]. L-threonine transport via ABC system, encoded by k141_197_176 or k141_272_97 or k141_272_98 or k141_275_60 or (k141_156_113 and k141_156_114 and k141_156_115 and k141_156_116).
- ATP [cytosol] + H2O [cytosol] + L-Tryptophan [extracellular space] => ADP [cytosol] + H+ [cytosol] + Phosphate [cytosol] + L-Tryptophan [cytosol]. TRPabc, encoded by k141_197_176 or k141_272_97 or k141_272_98 or k141_275_60.
- ATP [cytosol] + H2O [cytosol] + L-Tyrosine [extracellular space] => ADP [cytosol] + H+ [cytosol] + Phosphate [cytosol] + L-Tyrosine [cytosol]. TYRabc, encoded by k141_197_176 or k141_272_97 or k141_272_98 or k141_275_60.